Glycolysis / Gluconeogenesis in Psychrobacter cryohalolentis
Subsystem of Psychrobacter_cryohalolentis_S24_bc20_testmultiplegenomes (TheMEMOLab/SalmonMicrobialGenomeAtlas_SMGA), a genome-scale metabolic model of Psychrobacter cryohalolentis. It holds 17 reactions and 24 genes.
The model file names no subsystems; reactions are grouped by the subsystem or pathway that their identifiers have in BiGG, VMH, KEGG or MetaCyc, so a group may be only a fragment of its pathway.

1. 2 phospho D glycerate hydro lyase phosphoenolpyruvate forming, EC 4.2.1.11
   D-Glycerate 2-phosphate <=> H2O + Phosphoenolpyruvate  (cytosol)
   Genes: Psychrobacter_cryohalolentis_S24_bc20__testmultiplegenomes.RAST.CDS.2028

2. S Lactate NAD plus oxidoreductase, EC 1.1.1.27
   NAD+ + L-Lactate <=> H+ + Pyruvate + NADH  (cytosol)
   Genes: Psychrobacter_cryohalolentis_S24_bc20__testmultiplegenomes.RAST.CDS.2052

3. pyruvate thiamin diphosphate acetaldehydetransferase decarboxylating, EC 1.2.4.1, 2.2.1.6, 4.1.1.1
   H+ + Pyruvate + Thiamine diphosphate => Hydroxy ethyl Thiamin diphosphate + CO2  (cytosol)
   Genes: (Psychrobacter_cryohalolentis_S24_bc20__testmultiplegenomes.RAST.CDS.589 and Psychrobacter_cryohalolentis_S24_bc20__testmultiplegenomes.RAST.CDS.588) or Psychrobacter_cryohalolentis_S24_bc20__testmultiplegenomes.RAST.CDS.990 or Psychrobacter_cryohalolentis_S24_bc20__testmultiplegenomes.RAST.CDS.1167

4. R00755, EC 4.1.1.1
   Hydroxy ethyl Thiamin diphosphate => Thiamine diphosphate + Acetaldehyde  (cytosol)
   Genes: Psychrobacter_cryohalolentis_S24_bc20__testmultiplegenomes.RAST.CDS.990

5. Acetaldehyde NAD plus oxidoreductase, EC 1.2.1.3, 1.2.1.5
   H2O + NAD+ + Acetaldehyde => 2 H+ + NADH + Acetate  (cytosol)
   Genes: Psychrobacter_cryohalolentis_S24_bc20__testmultiplegenomes.RAST.CDS.1997 or Psychrobacter_cryohalolentis_S24_bc20__testmultiplegenomes.RAST.CDS.1202 or Psychrobacter_cryohalolentis_S24_bc20__testmultiplegenomes.RAST.CDS.1132

6. Acetate CoA ligase AMP forming, EC 6.2.1.1
   ATP + CoA + Acetate => H+ + Diphosphate + AMP + Acetyl-CoA  (cytosol)
   Genes: Psychrobacter_cryohalolentis_S24_bc20__testmultiplegenomes.RAST.CDS.915 or Psychrobacter_cryohalolentis_S24_bc20__testmultiplegenomes.RAST.CDS.216

7. Acetaldehyde NADP plus oxidoreductase, EC 1.2.1.3, 1.2.1.4, 1.2.1.5
   H2O + NADP+ + Acetaldehyde => 2 H+ + NADPH + Acetate  (cytosol)
   Genes: Psychrobacter_cryohalolentis_S24_bc20__testmultiplegenomes.RAST.CDS.1974 or Psychrobacter_cryohalolentis_S24_bc20__testmultiplegenomes.RAST.CDS.1973 or Psychrobacter_cryohalolentis_S24_bc20__testmultiplegenomes.RAST.CDS.971

8. ethanol NAD plus oxidoreductase, EC 1.1.1.1, 1.1.1.71
   NAD+ + Ethanol <=> H+ + NADH + Acetaldehyde  (cytosol)
   Genes: Psychrobacter_cryohalolentis_S24_bc20__testmultiplegenomes.RAST.CDS.983 or Psychrobacter_cryohalolentis_S24_bc20__testmultiplegenomes.RAST.CDS.1553 or Psychrobacter_cryohalolentis_S24_bc20__testmultiplegenomes.RAST.CDS.2579

9. R03270, EC 1.2.4.1
   Hydroxy ethyl Thiamin diphosphate + Lipoamide => Thiamine diphosphate + S-Acetyldihydrolipoamide  (cytosol)
   Genes: Psychrobacter_cryohalolentis_S24_bc20__testmultiplegenomes.RAST.CDS.1167

10. acetyl CoA enzyme N6 dihydrolipoyllysine S acetyltransferase, EC 2.3.1.12
   CoA + S-Acetyldihydrolipoamide => Acetyl-CoA + Dihydrolipoamide  (cytosol)
   Genes: Psychrobacter_cryohalolentis_S24_bc20__testmultiplegenomes.RAST.CDS.1168

11. alpha D Glucose 1 phosphate 1 6 phosphomutase, EC 5.4.2.2, 5.4.2.5
   D-Glucose 6-phosphate => D-Glucose 1-phosphate  (cytosol)
   Genes: unknown gene

12. 2 Phospho D glycerate 2 3 phosphomutase, EC 5.4.2.1, 5.4.2.11, 5.4.2.12
   D-Glycerate 2-phosphate <=> 3-Phospho-D-glycerate  (cytosol)
   Genes: Psychrobacter_cryohalolentis_S24_bc20__testmultiplegenomes.RAST.CDS.740

13. ATP 3 phospho D glycerate 1 phosphotransferase, EC 2.7.2.3
   ATP + 3-Phospho-D-glycerate <=> ADP + 3-Phospho-D-glyceroyl phosphate  (cytosol)
   Genes: Psychrobacter_cryohalolentis_S24_bc20__testmultiplegenomes.RAST.CDS.748

14. D glyceraldehyde 3 phosphate NAD plus oxidoreductase phosphorylating, EC 1.2.1.12, 1.2.1.59
   Phosphate + NAD+ + Glyceraldehyde 3-phosphate <=> H+ + NADH + 3-Phospho-D-glyceroyl phosphate  (cytosol)
   Genes: Psychrobacter_cryohalolentis_S24_bc20__testmultiplegenomes.RAST.CDS.1995

15. D glyceraldehyde 3 phosphate NADP plus oxidoreductase phosphorylating, EC 1.2.1.13, 1.2.1.59
   H+ + NADPH + 3-Phospho-D-glyceroyl phosphate => Phosphate + NADP+ + Glyceraldehyde 3-phosphate  (cytosol)
   Genes: Psychrobacter_cryohalolentis_S24_bc20__testmultiplegenomes.RAST.CDS.1826

16. D glyceraldehyde 3 phosphate aldose ketose isomerase, EC 5.3.1.1
   Glyceraldehyde 3-phosphate <=> Dihydroxyacetone phosphate  (cytosol)
   Genes: Psychrobacter_cryohalolentis_S24_bc20__testmultiplegenomes.RAST.CDS.71

17. beta D Glucose 6 phosphate ketol isomerase, EC 5.3.1.9
   Beta D glucose 6 phosphate <=> D-Fructose 6-phosphate  (cytosol)
   Genes: Psychrobacter_cryohalolentis_S24_bc20__testmultiplegenomes.RAST.CDS.124

Genes: Psychrobacter_cryohalolentis_S24_bc20__testmultiplegenomes.RAST.CDS.589, Psychrobacter_cryohalolentis_S24_bc20__testmultiplegenomes.RAST.CDS.588, Psychrobacter_cryohalolentis_S24_bc20__testmultiplegenomes.RAST.CDS.990, Psychrobacter_cryohalolentis_S24_bc20__testmultiplegenomes.RAST.CDS.1167, Psychrobacter_cryohalolentis_S24_bc20__testmultiplegenomes.RAST.CDS.915, Psychrobacter_cryohalolentis_S24_bc20__testmultiplegenomes.RAST.CDS.216, Psychrobacter_cryohalolentis_S24_bc20__testmultiplegenomes.RAST.CDS.2028, Psychrobacter_cryohalolentis_S24_bc20__testmultiplegenomes.RAST.CDS.2052, Psychrobacter_cryohalolentis_S24_bc20__testmultiplegenomes.RAST.CDS.1997, Psychrobacter_cryohalolentis_S24_bc20__testmultiplegenomes.RAST.CDS.1202, Psychrobacter_cryohalolentis_S24_bc20__testmultiplegenomes.RAST.CDS.1132, Psychrobacter_cryohalolentis_S24_bc20__testmultiplegenomes.RAST.CDS.1974, Psychrobacter_cryohalolentis_S24_bc20__testmultiplegenomes.RAST.CDS.1973, Psychrobacter_cryohalolentis_S24_bc20__testmultiplegenomes.RAST.CDS.971, Psychrobacter_cryohalolentis_S24_bc20__testmultiplegenomes.RAST.CDS.983, Psychrobacter_cryohalolentis_S24_bc20__testmultiplegenomes.RAST.CDS.1553, Psychrobacter_cryohalolentis_S24_bc20__testmultiplegenomes.RAST.CDS.2579, Psychrobacter_cryohalolentis_S24_bc20__testmultiplegenomes.RAST.CDS.71, Psychrobacter_cryohalolentis_S24_bc20__testmultiplegenomes.RAST.CDS.1995, Psychrobacter_cryohalolentis_S24_bc20__testmultiplegenomes.RAST.CDS.1826, Psychrobacter_cryohalolentis_S24_bc20__testmultiplegenomes.RAST.CDS.748, Psychrobacter_cryohalolentis_S24_bc20__testmultiplegenomes.RAST.CDS.740, Psychrobacter_cryohalolentis_S24_bc20__testmultiplegenomes.RAST.CDS.1168, Psychrobacter_cryohalolentis_S24_bc20__testmultiplegenomes.RAST.CDS.124